AGORA2 Enterococcus faecium E8sv3: Vitamin B2 metabolism
Organism: Enterococcus faecium E8sv3
4 reactions and 7 genes.

1. Ferroxidase (FERO), EC 1.16.3.1
   4 Fe2+ + 4 H+ + O2 => 4 Fe3+ + 2 H2O  (cytosol)
   Genes: SI5_RS04600 or SI5_RS14655 or SI5_RS15670

2. GTP diphosphokinase (GTPDPK), EC 2.7.6.5
   ATP + GTP => AMP + Guanosine 3-diphosphate 5-triphosphate + H+  (cytosol)
   Genes: (SI5_RS13975 or SI5_RS16510) or SI5_RS13870

3. Riboflavin Kinase (RBFK), EC 2.7.1.26
   ATP + Riboflavin => ADP + FMN + H+  (cytosol)
   Genes: 1157443.3.1077_17_19.peg

4. FMN Adenylyltransferase (FMNAT), EC 2.7.7.2
   ATP + FMN + H+ => FAD + Diphosphate  (cytosol)
   Genes: 1157443.3.1077_17_19.peg

Genes: SI5_RS04600, SI5_RS14655, SI5_RS15670, 1157443.3.1077_17_19.peg, SI5_RS13975, SI5_RS16510, SI5_RS13870